One subsystem of AGORA2 Campylobacter jejuni subsp jejuni PT14, a genome-scale metabolic model of Campylobacter jejuni subsp jejuni PT14, version 2.01: 5 reactions and 3 genes.

reaction | equation | compartment | EC | gene rule | PMID
Propanoate:CoA ligase (AMP-forming) irreversible | ATP + H+ + Propionate -> Propinol adenylate + Diphosphate | cytosol | - | WP_015016498.1 or A911_RS07545 | -
Propinol Adenylate:Coa Ligase (AMP-Forming) Ec:6.2.1.17 Ec:6.2.1.1 | Propinol adenylate + CoA <-> AMP + H+ + Propanoyl-CoA | cytosol | 6.2.1.17 | WP_015016498.1 or A911_RS07545 | -
ATP:(R)-Glycerate 3-Phosphotransferase Ec:2.7.1.31 | ATP + D-glycerate -> 3-Phospho-D-glycerate + ADP + H+ | cytosol | 2.7.1.31 | - | -
Isocitrate:NADP+ Oxidoreductase (Decarboxylating) Ec:1.1.1.42 | Isocitrate + NADP+ <-> oxalatosuccinate(3-) + H+ + NADPH | cytosol | 1.1.1.42 | A911_RS02625 | -
Oxalosuccinate:NADP+ Oxidoreductase (Decarboxylating) Ec:1.1.1.42 | oxalatosuccinate(3-) + H+ -> 2-Oxoglutarate + CO2 | cytosol | 1.1.1.42 | A911_RS02625 | -

Genes: A911_RS02625, WP_015016498.1, A911_RS07545

Subsystem: Unassigned